Pathway: Metabolic pathways - Aspergillus puulaauensis (part 10 of 10)
KEGG pathway apuu01100
Organism: Aspergillus puulaauensis (Eukaryotes > Fungi > Ascomycetes > Eurotiomycetes)
Projected from a reference pathway through KEGG orthologs, so not all of it need apply to this organism.

[Further reactions]
* Aminoacetone <=> Methylglyoxal. Aminoacetone + H2O + Oxygen <=> Methylglyoxal + Ammonia + Hydrogen peroxide (R02529, EC 1.4.3.21, 1.4.3.4). Catalysed by monoamine oxidase: APUU_10378S, APUU_20277S, APUU_30082A, APUU_30100A, APUU_31346A; primary-amine oxidase: APUU_30202A, APUU_41067A, APUU_60666S, APUU_60808A, APUU_61070S, APUU_61292A, CAO1.
* Phylloquinone <=> Phylloquinol. Phylloquinone + NADH + H+ <=> Phylloquinol + NAD+ (R03816, EC 1.6.5.2). Catalysed by NAD(P)H dehydrogenase (quinone): ALTA7.
* Tryparedoxin <=> Tryparedoxin disulfide. 2'-Deoxyribonucleoside diphosphate + Tryparedoxin disulfide + H2O <=> Ribonucleoside diphosphate + Tryparedoxin (R08363, EC 1.17.4.1). Catalysed by ribonucleoside-diphosphate reductase subunit M1: RNR1; ribonucleoside-diphosphate reductase subunit M2: RNR2.
* Protein lysine <=> Protein N6-methyl-L-lysine. Protein lysine + S-Adenosyl-L-methionine <=> Protein N6-methyl-L-lysine + S-Adenosyl-L-homocysteine (R03875, EC 2.1.1.354, 2.1.1.355, 2.1.1.359, 2.1.1.360). Catalysed by [histone H3]-lysine9 N-trimethyltransferase SUV39H: APUU_50577S; [histone H3]-lysine4 N-trimethyltransferase SETD1: SET1 (APUU_41186S); [histone H3]-lysine79 N-trimethyltransferase: DOT1 (APUU_12067S); [histone H3]-lysine36 N-trimethyltransferase: SET2 (APUU_70399A).
* Protein N6-methyl-L-lysine <=> Protein N6,N6-dimethyl-L-lysine. S-Adenosyl-L-methionine + Protein N6-methyl-L-lysine <=> S-Adenosyl-L-homocysteine + Protein N6,N6-dimethyl-L-lysine (R04866, EC 2.1.1.354, 2.1.1.355, 2.1.1.359, 2.1.1.360, 2.1.1.362). Catalysed by [histone H3]-lysine9 N-trimethyltransferase SUV39H: APUU_50577S; [histone H3]-lysine4 N-trimethyltransferase SETD1: SET1; [histone H3]-lysine79 N-trimethyltransferase: DOT1; [histone H4]-N-methyl-L-lysine20 N-methyltransferase: SET9 (APUU_51081S); [histone H3]-lysine36 N-trimethyltransferase: SET2.
* Protein N6,N6-dimethyl-L-lysine <=> Protein N6,N6,N6-trimethyl-L-lysine. S-Adenosyl-L-methionine + Protein N6,N6-dimethyl-L-lysine <=> S-Adenosyl-L-homocysteine + Protein N6,N6,N6-trimethyl-L-lysine (R04867, EC 2.1.1.354, 2.1.1.355, 2.1.1.359, 2.1.1.360). Catalysed by [histone H3]-lysine9 N-trimethyltransferase SUV39H: APUU_50577S; [histone H3]-lysine4 N-trimethyltransferase SETD1: SET1; [histone H3]-lysine79 N-trimethyltransferase: DOT1; [histone H3]-lysine36 N-trimethyltransferase: SET2.
* Glutaminyl-tRNA <=> L-Glutamyl-tRNA(Gln). Glutaminyl-tRNA + L-Glutamate + Orthophosphate + ADP <=> L-Glutamyl-tRNA(Gln) + L-Glutamine + ATP + H2O (R03905, EC 6.3.5.7). Catalysed by aspartyl-tRNA(Asn)/glutamyl-tRNA(Gln) amidotransferase subunit A: HER2 (APUU_50281A); aspartyl-tRNA(Asn)/glutamyl-tRNA(Gln) amidotransferase subunit B: APUU_30658A.
* 3-Hydroxyisovaleryl-CoA <=> 3-Methylcrotonyl-CoA. 3-Hydroxyisovaleryl-CoA <=> 3-Methylcrotonyl-CoA + H2O (R04137, EC 4.2.1.17). Catalysed by enoyl-CoA hydratase: APUU_10312S, ECHS1.
* Globoside <=> alpha-D-Galactosyl-(1->4)-beta-D-galactosyl-(1->4)-beta-D-glucosyl-(1<->1)-ceramide. alpha-D-Galactosyl-(1->4)-beta-D-galactosyl-(1->4)-beta-D-glucosyl-(1<->1)-ceramide + N-Acetyl-D-galactosamine <=> Globoside + H2O (R04184, EC 3.2.1.52). Catalysed by hexosaminidase: HEX1, APUU_31735A.
* alpha-D-Galactosyl-(1->4)-beta-D-galactosyl-(1->4)-beta-D-glucosyl-(1<->1)-ceramide <=> Lactosylceramide. alpha-D-Galactosyl-(1->4)-beta-D-galactosyl-(1->4)-beta-D-glucosyl-(1<->1)-ceramide + H2O <=> D-Galactose + Lactosylceramide (R03618, EC 3.2.1.22). Catalysed by alpha-galactosidase: APUU_12367S, APUU_22116S, APUU_40024A, APUU_60850A, APUU_61349A, APUU_70152A, APUU_80289A, APUU_80761S, APUU_81080S.
* (2S,3S)-3-Hydroxy-2-methylbutanoyl-CoA <=> 2-Methylacetoacetyl-CoA. (2S,3S)-3-Hydroxy-2-methylbutanoyl-CoA + NAD+ <=> 2-Methylacetoacetyl-CoA + NADH + H+ (R04203, EC 1.1.1.35). Catalysed by 3-hydroxyacyl-CoA dehydrogenase: APUU_70127S.
* (2S,3S)-3-Hydroxy-2-methylbutanoyl-CoA <=> 2-Methylbut-2-enoyl-CoA. (2S,3S)-3-Hydroxy-2-methylbutanoyl-CoA <=> 2-Methylbut-2-enoyl-CoA + H2O (R04204, EC 4.2.1.17). Catalysed by enoyl-CoA hydratase: APUU_10312S, ECHS1.
* 2-Methylbut-2-enoyl-CoA <=> (S)-2-Methylbutanoyl-CoA. (S)-2-Methylbutanoyl-CoA + Acceptor <=> 2-Methylbut-2-enoyl-CoA + Reduced acceptor (R03172, EC 1.3.8.5, 1.3.8.7). Catalysed by acyl-CoA dehydrogenase: APUU_10683S, APUU_20583A, APUU_70121S; short-chain 2-methylacyl-CoA dehydrogenase: APUU_50992A.
* 2-Aminoethylphosphonate <=> CMP-2-aminoethylphosphonate. CTP + 2-Aminoethylphosphonate <=> Diphosphate + CMP-2-aminoethylphosphonate (R04247, EC 2.7.7.14). Catalysed by ethanolamine-phosphate cytidylyltransferase: APUU_70468S.
* CMP-2-aminoethylphosphonate <=> Diacylglyceryl-2-aminoethylphosphonate. CMP-2-aminoethylphosphonate + 1,2-Diacyl-sn-glycerol <=> CMP + Diacylglyceryl-2-aminoethylphosphonate (R04920, EC 2.7.8.1). Catalysed by ethanolaminephosphotransferase: APUU_21722S, APUU_31115S.
* trans-3-Hydroxy-L-proline <=> 1-Pyrroline-2-carboxylate. trans-3-Hydroxy-L-proline <=> 1-Pyrroline-2-carboxylate + H2O (R04374, EC 4.2.1.77). Catalysed by trans-L-3-hydroxyproline dehydratase: APUU_20930S.
* O-1-Alk-1-enyl-2-acyl-sn-glycero-3-phosphoethanolamine <=> 1-Alkenyl-2-acylglycerol. O-1-Alk-1-enyl-2-acyl-sn-glycero-3-phosphoethanolamine + H2O <=> 1-Alkenyl-2-acylglycerol + Ethanolamine phosphate (R07381, EC 3.1.4.3). Catalysed by phospholipase C: APUU_61019S.
* O-1-Alk-1-enyl-2-acyl-sn-glycero-3-phosphoethanolamine <=> 1-Alkenyl-2-acylglycerol. O-1-Alk-1-enyl-2-acyl-sn-glycero-3-phosphoethanolamine + CMP <=> 1-Alkenyl-2-acylglycerol + CDP-ethanolamine (R07384, EC 2.7.8.1). Catalysed by ethanolaminephosphotransferase: APUU_21722S, APUU_31115S.
* O-1-Alk-1-enyl-2-acyl-sn-glycero-3-phosphoethanolamine <=> 2-Acyl-1-(1-alkenyl)-sn-glycero-3-phosphate. O-1-Alk-1-enyl-2-acyl-sn-glycero-3-phosphoethanolamine + H2O <=> 2-Acyl-1-(1-alkenyl)-sn-glycero-3-phosphate + Ethanolamine (R07385, EC 3.1.4.4). Catalysed by phospholipase D1/2: APUU_20377S, SPO14, APUU_70242A.
* N-Acetyl-D-galactosaminyl-(N-acetylneuraminyl)-D-galactosyl-D-glucosylceramide <=> GM3. N-Acetyl-D-galactosaminyl-(N-acetylneuraminyl)-D-galactosyl-D-glucosylceramide + H2O <=> GM3 + N-Acetyl-D-galactosamine (R04586, EC 3.2.1.52). Catalysed by hexosaminidase: HEX1, APUU_31735A.
* GM3 <=> Lactosylceramide. Lactosylceramide + N-Acetylneuraminate <=> GM3 + H2O (R03491, EC 3.2.1.18). Catalysed by sialidase-1: APUU_31740S, APUU_40009A.
* 5-Hydroxyindoleacetaldehyde <=> 5-Hydroxyindoleacetate. 5-Hydroxyindoleacetaldehyde + NAD+ + H2O <=> 5-Hydroxyindoleacetate + H+ + NADH (R04903, EC 1.2.1.3). Catalysed by aldehyde dehydrogenase (NAD+): APUU_10019S, APUU_10053A, APUU_10092A, ALD5_1, ALD5_2, APUU_20357S, ALD2, APUU_22065A, APUU_22106S, APUU_40070S, APUU_40293A, APUU_40778A, APUU_51560A, ALD5_3, APUU_60752S, APUU_60809S, APUU_70151S, APUU_71229A, APUU_80261S, APUU_80449A, APUU_80490S, APUU_81066S.
* 5-Hydroxykynurenamine <=> 4,6-Dihydroxyquinoline. 5-Hydroxykynurenamine + H2O + Oxygen <=> 4,6-Dihydroxyquinoline + Ammonia + Hydrogen peroxide + H2O (R04908, EC 1.4.3.4). Catalysed by monoamine oxidase: APUU_10378S, APUU_20277S, APUU_30082A, APUU_30100A, APUU_31346A.
* 5-Hydroxykynurenamine <=> 5-Hydroxykynurenine. 5-Hydroxykynurenamine + CO2 <=> 5-Hydroxykynurenine (R04909, EC 4.1.1.28). Catalysed by aromatic-L-amino-acid/L-tryptophan decarboxylase: APUU_20727S.
* Se-Methyl-L-selenocysteine <=> Methaneselenol. Se-Methyl-L-selenocysteine + H2O <=> Pyruvate + Ammonia + Methaneselenol (R09366, EC 4.4.1.1). Catalysed by cystathionine gamma-lyase: CYS3_1, CYS3_2.
* L-Selenocysteine <=> L-Selenocystathionine. O-Phosphorylhomoserine + L-Selenocysteine <=> L-Selenocystathionine + Orthophosphate (R04944, EC 2.5.1.48). Catalysed by cystathionine gamma-synthase: APUU_10331S, APUU_31498S.
* L-Selenocystathionine <=> Selenohomocysteine. L-Selenocystathionine + H2O <=> Selenohomocysteine + Ammonia + Pyruvate (R04941, EC 4.4.1.13). Catalysed by cysteine-S-conjugate beta-lyase: STR3.
* Selenohomocysteine <=> L-Selenomethionine. Selenohomocysteine + 5-Methyltetrahydropteroyltri-L-glutamate <=> L-Selenomethionine + Tetrahydropteroyltri-L-glutamate (R09365, EC 2.1.1.14). Catalysed by 5-methyltetrahydropteroyltriglutamate--homocysteine methyltransferase: MET6.
* L-Selenomethionine <=> Methaneselenol. L-Selenomethionine + H2O <=> Methaneselenol + Ammonia + 2-Oxobutanoate (R04770, EC 4.4.1.1). Catalysed by cystathionine gamma-lyase: CYS3_1, CYS3_2.
* L-Selenomethionine <=> Selenomethionyl-tRNA(Met). ATP + L-Selenomethionine + tRNA(Met) <=> AMP + Diphosphate + Selenomethionyl-tRNA(Met) (R04773, EC 6.1.1.10). Catalysed by methionyl-tRNA synthetase: MSM1 (APUU_40524S), APUU_50323S.
* L-Selenocysteine <=> L-Selenocystathionine. O-Succinyl-L-homoserine + L-Selenocysteine <=> L-Selenocystathionine + Succinate (R04946, EC 2.5.1.48). Catalysed by cystathionine gamma-synthase: APUU_10331S, APUU_31498S.
* D-Urobilinogen <=> Bilirubin beta-diglucuronide. Bilirubin beta-diglucuronide + 2 H2O + 3 Reduced acceptor <=> D-Urobilinogen + 2 D-Glucuronate + 3 Acceptor (R04979, EC 3.2.1.31). Catalysed by beta-glucuronidase: APUU_10176S, APUU_40829A.
* GA2 <=> Lactosylceramide. GA2 + H2O <=> Lactosylceramide + N-Acetyl-D-galactosamine (R03492, EC 3.2.1.52). Catalysed by hexosaminidase: HEX1, APUU_31735A.
* trans-3-Chloroacrylic acid <=> trans-3-Chloroallyl aldehyde. trans-3-Chloroallyl aldehyde + H2O <=> trans-3-Chloroacrylic acid + 2 H+ (R05237, EC 1.2.1.3). Catalysed by aldehyde dehydrogenase (NAD+): APUU_10019S, APUU_10053A, APUU_10092A, ALD5_1, ALD5_2, APUU_20357S, ALD2, APUU_22065A, APUU_22106S, APUU_40070S, APUU_40293A, APUU_40778A, APUU_51560A, ALD5_3, APUU_60752S, APUU_60809S, APUU_70151S, APUU_71229A, APUU_80261S, APUU_80449A, APUU_80490S, APUU_81066S.
* trans-3-Chloroallyl aldehyde <=> trans-3-Chloro-2-propene-1-ol. trans-3-Chloro-2-propene-1-ol + NAD+ <=> trans-3-Chloroallyl aldehyde + NADH + H+ (R05233, EC 1.1.1.1). Catalysed by S-(hydroxymethyl)glutathione dehydrogenase / alcohol dehydrogenase: FLD1, FDH1_3; alcohol dehydrogenase, propanol-preferring: ADH1_1, APUU_12253A, APUU_20353A, ADH1_2, APUU_21005A, ADH1_3, APUU_40726A, APUU_41730A, APUU_51520A, APUU_51553S, APUU_51563S, APUU_60982S, APUU_61470A, APUU_71099S.
* cis-3-Chloroacrylic acid <=> cis-3-Chloroallyl aldehyde. cis-3-Chloroallyl aldehyde + H2O <=> cis-3-Chloroacrylic acid + 2 H+ (R05238, EC 1.2.1.3). Catalysed by aldehyde dehydrogenase (NAD+): APUU_10019S, APUU_10053A, APUU_10092A, ALD5_1, ALD5_2, APUU_20357S, ALD2, APUU_22065A, APUU_22106S, APUU_40070S, APUU_40293A, APUU_40778A, APUU_51560A, ALD5_3, APUU_60752S, APUU_60809S, APUU_70151S, APUU_71229A, APUU_80261S, APUU_80449A, APUU_80490S, APUU_81066S.
* cis-3-Chloroallyl aldehyde <=> cis-3-Chloro-2-propene-1-ol. cis-3-Chloro-2-propene-1-ol + NAD+ <=> cis-3-Chloroallyl aldehyde + NADH + H+ (R05234, EC 1.1.1.1). Catalysed by S-(hydroxymethyl)glutathione dehydrogenase / alcohol dehydrogenase: FLD1, FDH1_3; alcohol dehydrogenase, propanol-preferring: ADH1_1, APUU_12253A, APUU_20353A, ADH1_2, APUU_21005A, ADH1_3, APUU_40726A, APUU_41730A, APUU_51520A, APUU_51553S, APUU_51563S, APUU_60982S, APUU_61470A, APUU_71099S.
* Chloroacetic acid <=> Chloroacetaldehyde. Chloroacetaldehyde + NAD+ + H2O <=> Chloroacetic acid + NADH + H+ (R05286, EC 1.2.1.3). Catalysed by aldehyde dehydrogenase (NAD+): APUU_10019S, APUU_10053A, APUU_10092A, ALD5_1, ALD5_2, APUU_20357S, ALD2, APUU_22065A, APUU_22106S, APUU_40070S, APUU_40293A, APUU_40778A, APUU_51560A, ALD5_3, APUU_60752S, APUU_60809S, APUU_70151S, APUU_71229A, APUU_80261S, APUU_80449A, APUU_80490S, APUU_81066S.
* Chloroacetic acid <=> Glycolate. Chloroacetic acid + H2O <=> Glycolate + Hydrochloric acid (R05287, EC 3.8.1.2). Catalysed by 2-haloacid dehalogenase: APUU_10838S, APUU_20734A, APUU_41672A, APUU_51487A, APUU_51576S, APUU_61011S.
* cis-2-Chloro-4-carboxymethylenebut-2-en-1,4-olide <=> 2-Chloromaleylacetate. cis-2-Chloro-4-carboxymethylenebut-2-en-1,4-olide + H2O <=> 2-Chloromaleylacetate (R05511, EC 3.1.1.45). Catalysed by carboxymethylenebutenolidase: APUU_41299A.
* 1-Phosphatidyl-1D-myo-inositol 3,5-bisphosphate <=> 1-Phosphatidyl-1D-myo-inositol 3-phosphate. ATP + 1-Phosphatidyl-1D-myo-inositol 3-phosphate <=> ADP + 1-Phosphatidyl-1D-myo-inositol 3,5-bisphosphate (R05802, EC 2.7.1.150). Catalysed by 1-phosphatidylinositol-3-phosphate 5-kinase: FAB1 (APUU_41365A).
* L-Allothreonine <=> Glycine. L-Allothreonine <=> Glycine + Acetaldehyde (R06171, EC 4.1.2.48). Catalysed by threonine aldolase: GLY1, APUU_60150S, APUU_71188S, APUU_80389S.
* D-Arabitol <=> D-Xylulose. D-Arabitol + NADP+ <=> D-Xylulose + NADPH + H+ (R07143, EC 1.1.1.287). Catalysed by D-arabinitol dehydrogenase (NADP+): APUU_11613S, APUU_21187S.
* D-Arabitol <=> D-Ribulose. D-Arabitol + NADP+ <=> D-Ribulose + NADPH + H+ (R07144, EC 1.1.1.287). Catalysed by D-arabinitol dehydrogenase (NADP+): APUU_11613S, APUU_21187S.
* D-Sorbitol <=> L-Sorbose. D-Sorbitol + NADP+ <=> L-Sorbose + NADPH + H+ (R07346, EC 1.1.1.289). Catalysed by sorbose reductase: SOU1, APUU_20144S, APUU_40897A, APUU_60913A, LXR1.
* 1-(1-Alkenyl)-sn-glycero-3-phosphoethanolamine <=> O-1-Alk-1-enyl-2-acyl-sn-glycero-3-phosphoethanolamine. O-1-Alk-1-enyl-2-acyl-sn-glycero-3-phosphoethanolamine + H2O <=> 1-(1-Alkenyl)-sn-glycero-3-phosphoethanolamine + Carboxylate (R07379, EC 3.1.1.4). Catalysed by TAG lipase / steryl ester hydrolase / phospholipase A2 / LPA acyltransferase: APUU_21402A; cytosolic phospholipase A2: APUU_51149S.
* (R)-Lipoate <=> Lipoyl-AMP. ATP + (R)-Lipoate <=> Diphosphate + Lipoyl-AMP (R07770, EC 6.3.1.20). Catalysed by lipoate---protein ligase: AIM22.
* 4-Fluorocatechol <=> 3-Fluoro-cis,cis-muconate. 4-Fluorocatechol + Oxygen <=> 3-Fluoro-cis,cis-muconate (R08115, EC 1.13.11.1). Catalysed by catechol 1,2-dioxygenase: APUU_60965S, APUU_70734S.
* 4-Fluoromuconolactone <=> 2-Maleylacetate. 4-Fluoromuconolactone + H2O <=> 2-Maleylacetate + Hydrofluoric acid (R08121, EC 3.1.1.45). Catalysed by carboxymethylenebutenolidase: APUU_41299A.
* 9-cis-Retinal <=> 9-cis-Retinoic acid. 9-cis-Retinal + NAD+ + H2O <=> 9-cis-Retinoic acid + NADH + H+ (R08385, EC 1.2.1.36). Catalysed by retinal dehydrogenase: APUU_70167A.
* Phosphatidylinositol-3,4,5-trisphosphate <=> 1-Phosphatidyl-1D-myo-inositol 3,4-bisphosphate. Phosphatidylinositol-3,4,5-trisphosphate + H2O <=> 1-Phosphatidyl-1D-myo-inositol 3,4-bisphosphate + Orthophosphate (R09827, EC 3.1.3.36). Catalysed by inositol polyphosphate 5-phosphatase INPP5B/F: APUU_80123S; synaptojanin: INP52.
* 1D-chiro-Inositol <=> 1-Keto-D-chiro-inositol. 1D-chiro-Inositol + NAD+ <=> 1-Keto-D-chiro-inositol + NADH + H+ (R09951, EC 1.1.1.369). Catalysed by myo-inositol 2-dehydrogenase / D-chiro-inositol 1-dehydrogenase: APUU_10590S, APUU_11029S, APUU_20764S, APUU_60784S.
* Linamarin <=> Acetone cyanohydrin. Linamarin + H2O <=> Acetone cyanohydrin + beta-D-Glucose (R10040, EC 3.2.1.21). Catalysed by beta-glucosidase: APUU_30040S, APUU_30415S, APUU_51006S, APUU_61023S; beta-glucosidase: APUU_10591S, APUU_11021S, APUU_11259S, APUU_20526S, APUU_20538S, APUU_21289S, APUU_31319S, APUU_40034A, APUU_40227S, APUU_40400A, APUU_40472A, APUU_40474S, APUU_61213S, APUU_70043A, APUU_70083A, APUU_80364A, APUU_81027S.
* Propan-2-ol <=> Acetone. Propan-2-ol + NAD+ <=> Acetone + NADH + H+ (R10703, EC 1.1.1.-). Catalysed by alcohol dehydrogenase: APUU_80794A.
* 2-Aminoethylphosphonate <=> (2-Amino-1-hydroxyethyl)phosphonate. 2-Aminoethylphosphonate + 2-Oxoglutarate + Oxygen <=> (2-Amino-1-hydroxyethyl)phosphonate + Succinate + CO2 (R10724, EC 1.14.11.46). Catalysed by 2-aminoethylphosphonate dioxygenase: APUU_10043A, APUU_21506A, APUU_22170A.
* L-Rhamnose <=> L-Rhamnono-1,4-lactone. L-Rhamnose + NADP+ <=> L-Rhamnono-1,4-lactone + NADPH + H+ (R10788, EC 1.1.1.377, 1.1.1.378). Catalysed by L-rhamnose 1-dehydrogenase: APUU_21191A, APUU_50081S, DHG2, APUU_60792A.
* Very-long-chain (3R)-3-hydroxyacyl-CoA <=> Very-long-chain 3-oxoacyl-CoA. Very-long-chain (3R)-3-hydroxyacyl-CoA + NADP+ <=> Very-long-chain 3-oxoacyl-CoA + NADPH + H+ (R10826, EC 1.1.1.330). Catalysed by 17beta-estradiol 17-dehydrogenase / very-long-chain 3-oxoacyl-CoA reductase: APUU_10874S.
* Very-long-chain (3R)-3-hydroxyacyl-CoA <=> Very-long-chain trans-2,3-dehydroacyl-CoA. Very-long-chain (3R)-3-hydroxyacyl-CoA <=> Very-long-chain trans-2,3-dehydroacyl-CoA + H2O (R10827, EC 4.2.1.134). Catalysed by very-long-chain (3R)-3-hydroxyacyl-CoA dehydratase: APUU_21043A, APUU_30827A.
* L-Allothreonine <=> L-2-Amino-3-oxobutanoic acid. L-Allothreonine + NADP+ <=> L-2-Amino-3-oxobutanoic acid + NADPH + H+ (R10851, EC 1.1.1.381). Catalysed by 3-hydroxy acid dehydrogenase / malonic semialdehyde reductase: APUU_11411A, APUU_11964A, APUU_30779S, APUU_41449A.
* 1-Phosphatidyl-1D-myo-inositol 3,5-bisphosphate <=> 1-Phosphatidyl-1D-myo-inositol 5-phosphate. 1-Phosphatidyl-1D-myo-inositol 3,5-bisphosphate + H2O <=> 1-Phosphatidyl-1D-myo-inositol 5-phosphate + Orthophosphate (R10928, EC 3.1.3.95). Catalysed by myotubularin-related protein 6/7/8: APUU_40260S.
* (S)-2-Aminobutanoate <=> 2-Oxobutanoate. (S)-2-Aminobutanoate + 2-Oxoglutarate <=> 2-Oxobutanoate + L-Glutamate (R10991, EC 2.6.1.42). Catalysed by branched-chain amino acid aminotransferase: APUU_10995S, APUU_11709S, APUU_20320S, BAT1.
* (S)-2-Aminobutanoate <=> gamma-L-Glutamyl-L-2-aminobutyrate. ATP + L-Glutamate + (S)-2-Aminobutanoate <=> ADP + Orthophosphate + gamma-L-Glutamyl-L-2-aminobutyrate (R10993, EC 6.3.2.2). Catalysed by glutamate---cysteine ligase catalytic subunit: GCS1_2; glutamate---cysteine ligase regulatory subunit: APUU_30227A.
* gamma-L-Glutamyl-L-2-aminobutyrate <=> Ophthalmate. ATP + gamma-L-Glutamyl-L-2-aminobutyrate + Glycine <=> ADP + Orthophosphate + Ophthalmate (R10994, EC 6.3.2.3). Catalysed by glutathione synthase: APUU_20573A.
* L-Rhamnose <=> L-Rhamnono-1,4-lactone. L-Rhamnose + NAD+ <=> L-Rhamnono-1,4-lactone + NADH + H+ (R10995, EC 1.1.1.378). Catalysed by L-rhamnose 1-dehydrogenase: APUU_21191A, APUU_50081S, DHG2, APUU_60792A.
* (R)-Lipoate <=> Enzyme N6-(lipoyl)lysine. ATP + (R)-Lipoate + [Lipoyl-carrier protein]-L-lysine <=> Protein N6-(lipoyl)lysine + AMP + Diphosphate (R11143, EC 6.3.1.20). Catalysed by lipoate---protein ligase: AIM22.
* Isomaltose <=> D-Glucose. Isomaltose + H2O <=> alpha-D-Glucose + D-Glucose (R01718, EC 3.2.1.10). Catalysed by oligo-1,6-glucosidase: APUU_10035S, APUU_21548A, MAL12_1, MAL12_2.
* 1-Phosphatidyl-1D-myo-inositol 3,5-bisphosphate <=> 1-Phosphatidyl-1D-myo-inositol 3-phosphate. 1-Phosphatidyl-1D-myo-inositol 3,5-bisphosphate + H2O <=> 1-Phosphatidyl-1D-myo-inositol 3-phosphate + Orthophosphate (R12124, EC 3.1.3.-). Catalysed by phosphatidylinositol 3,5-bisphosphate 5-phosphatase: FIG4 (APUU_20344A).
* Polyprenol <=> Dolichol. Dolichol + NADP+ <=> Polyprenol + NADPH + H+ (R12299, EC 1.3.1.94). Catalysed by 3-oxo-5-alpha-steroid 4-dehydrogenase 3 / polyprenol reductase: APUU_40276S.
* Dolichal <=> ditrans,polycis-Polyprenal. Dolichal + NADP+ <=> ditrans,polycis-Polyprenal + NADPH + H+ (R13444, EC 1.3.1.94). Catalysed by 3-oxo-5-alpha-steroid 4-dehydrogenase 3 / polyprenol reductase: APUU_40276S.
* (R)-Lipoate <=> Lipoylprotein. ATP + (R)-Lipoate + Glycine cleavage system H <=> Lipoylprotein + AMP + Diphosphate (R12433, EC 6.3.1.20). Catalysed by lipoate---protein ligase: AIM22.
* Dihydrolipoate <=> Dihydrolipoyl-AMP. ATP + Dihydrolipoate <=> Dihydrolipoyl-AMP + Diphosphate (R12434). Catalysed by lipoate---protein ligase: AIM22.
* C22972 <=> C22966 + Hexadecanoic acid. C22972 + H2O <=> C22966 + Hexadecanoic acid (R12687, EC 3.-.-.-). Catalysed by GPI inositol-deacylase: BST1.
* C22966 <=> C22967. C22966 + H2O <=> C22967 + Unsaturated fatty acid (R13395, EC 3.1.1.-). Catalysed by post-GPI attachment to proteins factor 3: APUU_60480A.
* Daidzin <=> Daidzein. Daidzin + H2O <=> Daidzein + beta-D-Glucose (R13051, EC 3.2.1.21). Catalysed by beta-glucosidase: APUU_10591S, APUU_11021S, APUU_11259S, APUU_20526S, APUU_20538S, APUU_21289S, APUU_31319S, APUU_40034A, APUU_40227S, APUU_40400A, APUU_40472A, APUU_40474S, APUU_61213S, APUU_70043A, APUU_70083A, APUU_80364A, APUU_81027S.
* beta-D-Fructose 2,6-bisphosphate <=> D-Fructose 6-phosphate. ATP + D-Fructose 6-phosphate <=> ADP + beta-D-Fructose 2,6-bisphosphate (R13202, EC 2.7.1.105). Catalysed by 6-phosphofructo-2-kinase: APUU_41247A.
* Acyl-[acyl-carrier protein] + Malonyl-[acyl-carrier protein] <=> 3-Oxoacyl-[acyl-carrier protein] + CO2 + Acyl-carrier protein (R02768, EC 2.3.1.179). Catalysed by 3-oxoacyl-[acyl-carrier-protein] synthase II: CEM1.

[Other genes on the map]
* FES1_2 (APUU_20644A): hsp70 nucleotide exchange factor fes1 [K00411; EC 7.1.1.8]
* CYT1 (APUU_11742S): ubiquinol-cytochrome c reductase cytochrome c1 subunit [K00413]
* QCR2 (APUU_60569A): ubiquinol-cytochrome c reductase core subunit 2 [K00415]
* QCR7 (APUU_70575S): ubiquinol-cytochrome c reductase subunit 7 [K00417]
* APUU_11337A: uncharacterized protein [K00418]
* OLE1_1 (APUU_60321S): stearoyl-CoA 9-desaturase [K00507; EC 1.14.19.1]
* OLE1_2 (APUU_70217A): stearoyl-CoA 9-desaturase [K00507; EC 1.14.19.1]
* APUU_11700A: uncharacterized protein [K01535; EC 7.1.2.1]
* PMA1 (APUU_11792S): plasma membrane H+-ATPase [K01535; EC 7.1.2.1]
* APUU_31008A: uncharacterized protein [K01535; EC 7.1.2.1]
* APUU_60637S: uncharacterized protein [K01535; EC 7.1.2.1]
* ATP4 (APUU_21674A): F-type H+-transporting ATPase subunit b [K02127]
* ATP9 (APUU_21557A): F-type H+-transporting ATPase subunit c [K02128]
* ATP1_1 (APUU_21685A): F-type H+-transporting ATPase subunit alpha [K02132]
* ATP1_2 (APUU_80499A): F-type H+-transporting ATPase subunit alpha [K02132]
* ATP2 (APUU_20656S): atp2, beta subunit of the F1 sector of mitochondrial F1F0 ATP synthase [K02133; EC 7.1.2.2]
* ATP16 (APUU_11854S): F-type H+-transporting ATPase subunit delta [K02134]
* ATP3 (APUU_11876S): F-type H+-transporting ATPase subunit gamma [K02136]
* ATP5 (APUU_51193S): F-type H+-transporting ATPase subunit O [K02137]
* ATP7 (APUU_10621A): F-type H+-transporting ATPase subunit d [K02138]
* VMA13 (APUU_50526A): V-type H+-transporting ATPase subunit H [K02144]
* VMA1 (APUU_41553A): H(+)-transporting V1 sector ATPase subunit A [K02145; EC 7.1.2.2]
* VMA6 (APUU_30343S): V-type H+-transporting ATPase subunit d [K02146]
* VMA2 (APUU_51258S): V-type H+-transporting ATPase subunit B [K02147]
* VMA5 (APUU_50545S): V-type H+-transporting ATPase subunit C [K02148]
* VMA8 (APUU_12049S): V-type H+-transporting ATPase subunit D [K02149]
* VMA4 (APUU_10408A): V-type H+-transporting ATPase subunit E [K02150]
* VMA7 (APUU_10893A): V-type H+-transporting ATPase subunit F [K02151]
* APUU_31572A: uncharacterized protein [K02152]
* VMA9 (APUU_10880A): V-type H+-transporting ATPase subunit e [K02153]
* APUU_10314S: V-type H+-transporting ATPase subunit a [K02154]
* VPH1_1 (APUU_40966A): V-type H+-transporting ATPase subunit a [K02154]
* VMA3 (APUU_30434A): V-type H+-transporting ATPase 16kDa proteolipid subunit [K02155]
* VMA11 (APUU_71014A): V-type H+-transporting ATPase 16kDa proteolipid subunit [K02155]
* COX11 (APUU_51183A): cytochrome c oxidase assembly protein subunit 11 [K02258]
* COX5A (APUU_20655S): cytochrome c oxidase subunit 4 [K02263]
* COX6 (APUU_60905S): cytochrome c oxidase subunit 5a [K02264]
* COX4 (APUU_70726S): cytochrome c oxidase subunit 5b [K02265]
* COX13 (APUU_31164A): cytochrome c oxidase subunit 6a [K02266]
* COX12 (APUU_51230S): cytochrome c oxidase subunit 6b [K02267]
* COX17 (APUU_30214S): cytochrome c oxidase subunit 7 [K02269]
* COX15_2 (APUU_70611A): cytochrome c oxidase subunit 7c [K02272]
* GNPDA1 (APUU_21809A): glucosamine-6-phosphate isomerase 1 [K02564; EC 3.5.99.6]
* VMA16 (APUU_80328S): V-type H+-transporting ATPase 21kDa proteolipid subunit [K03661]
* NDE1_1 (APUU_50674S): NADH:ubiquinone oxidoreductase [K03885; EC 1.6.5.9]
* APUU_80540A: uncharacterized protein [K03885; EC 1.6.5.9]
* NUO21 (APUU_80544A): NADH dehydrogenase (ubiquinone) Fe-S protein 4 [K03937]
* NUO40 (APUU_60177S): NADH dehydrogenase (ubiquinone) 1 alpha subcomplex subunit 9 [K03953]
* NUO12 (APUU_41083S): NADH dehydrogenase (ubiquinone) 1 alpha/beta subcomplex 1, acyl-carrier protein [K03955]
* GAA1 (APUU_60174S): GPI-anchor transamidase subunit GAA1 [K05289]
* GPI8 (APUU_50937A): GPI-anchor transamidase subunit K [K05290]
* GPI17 (APUU_41254A): GPI-anchor transamidase subunit S [K05291]
* GPI16 (APUU_21334S): GPI-anchor transamidase subunit T [K05292]
* MNN9 (APUU_80223A): Golgi mannosyltransferase complex subunit [K05529; EC 2.4.1.232]
* MNN10 (APUU_80391S): mannan polymerase II complex MNN10 subunit [K05531; EC 2.4.1.-]
* ANP1 (APUU_20459S): mannan polymerase II complex ANP1 subunit [K05533; EC 2.4.1.-]
* APUU_10712A: uncharacterized protein [K05535; EC 2.4.1.-]
* APUU_12173S: uncharacterized protein [K05535; EC 2.4.1.-]
* APUU_30274A: uncharacterized protein [K05535; EC 2.4.1.-]
* CYC1 (APUU_51239A): cytochrome c [K08738]
* FAH12 (APUU_50747S): oleate hydroxylase fah12 [K10256; EC 1.14.19.6, 1.14.19.22]
* FBP26 (APUU_70229S): fructose-2,6-bisphosphatase [K19029; EC 2.7.1.105, 3.1.3.46]
* APUU_10777A: uncharacterized protein [K19030; EC 2.7.1.105, 3.1.3.46]
* APUU_11067S: isopenicillin-N N-acyltransferase like protein [K19200]
* APUU_20083S: isopenicillin-N N-acyltransferase like protein [K19200]
* APUU_40091S: isopenicillin-N N-acyltransferase like protein [K19200]
* APUU_70092S: isopenicillin-N N-acyltransferase like protein [K19200]
* APUU_20896A: uncharacterized protein [K22993; EC 1.14.19.6, 1.14.19.-]
* GUP1 (APUU_20966S): glycerol transporter [K25162]

[Modules complete in this genome]
* Valine/isoleucine biosynthesis, pyruvate => valine / 2-oxobutanoate => isoleucine (M00019)
* Serine biosynthesis, glycerate-3P => serine (M00020)
* Shikimate pathway, phosphoenolpyruvate + erythrose-4P => chorismate (M00022)
* Tryptophan biosynthesis, chorismate => tryptophan (M00023)
* Phenylalanine biosynthesis, chorismate => phenylpyruvate => phenylalanine (M00024)
* Tyrosine biosynthesis, chorismate => HPP => tyrosine (M00025)
* GABA (gamma-Aminobutyrate) shunt (M00027)
* C10-C20 isoprenoid biosynthesis, non-plant eukaryotes (M00367)
* Histidine biosynthesis, PRPP => histidine (M00026)
* Ornithine biosynthesis, glutamate => ornithine (M00028)
* Lysine biosynthesis, AAA pathway, 2-oxoglutarate => 2-aminoadipate => lysine (M00030)
* Methionine degradation (M00035)
* Ubiquinone biosynthesis, eukaryotes, 4-hydroxybenzoate + polyprenyl-PP => ubiquinone (M00128)
* De novo purine biosynthesis, PRPP + glutamine => IMP (M00048)
* Adenine ribonucleotide biosynthesis, IMP => ADP,ATP (M00049)
* Guanine ribonucleotide biosynthesis, IMP => GDP,GTP (M00050)
* De novo pyrimidine biosynthesis, glutamine (+ PRPP) => UMP (M00051)
* Pyrimidine ribonucleotide biosynthesis, UMP => UDP/UTP,CDP/CTP (M00052)
* Polyamine biosynthesis, arginine => ornithine => putrescine (M00134)
* Formaldehyde assimilation, xylulose monophosphate pathway (M00344)
* Deoxyribonucleotide biosynthesis, ADP/GDP/CDP/UDP => dATP/dGTP/dCTP/dUTP (M00053)
* Leucine degradation, leucine => acetoacetate + acetyl-CoA (M00036)
* beta-Oxidation, acyl-CoA synthesis (M00086)
* C1-unit interconversion, eukaryotes (M00141)
* N-glycan precursor biosynthesis (M00055)
* Cysteine biosynthesis, homocysteine + serine => cysteine (M00338)
* Tyrosine degradation, tyrosine => homogentisate (M00044)
* NADH dehydrogenase (ubiquinone) Fe-S protein/flavoprotein complex, mitochondria (M00143)
* Succinate dehydrogenase (ubiquinone) (M00148)
* Citrate cycle, first carbon oxidation, oxaloacetate => 2-oxoglutarate (M00010)
* Citrate cycle, second carbon oxidation, 2-oxoglutarate => oxaloacetate (M00011)
* Glyoxylate cycle (M00012)
* Glycolysis, core module involving three-carbon compounds (M00002)
* Gluconeogenesis, oxaloacetate => fructose-6P (M00003)
* Pentose phosphate pathway (Pentose phosphate cycle) (M00004)
* PRPP biosynthesis, ribose-5P => PRPP (M00005)
* Lysine biosynthesis, 2-oxoglutarate => 2-oxoadipate (M00433)
* Pentose phosphate pathway, oxidative phase, glucose-6P => ribulose-5P (M00006)
* Glycolysis (Embden-Meyerhof pathway), glucose => pyruvate (M00001)
* Glutathione biosynthesis, glutamate => glutathione (M00118)
* Fatty acid elongation in endoplasmic reticulum (M00415)
* Pentose phosphate pathway, non-oxidative phase, fructose-6P => ribose-5P (M00007)
* Citrate cycle (TCA cycle, Krebs cycle) (M00009)
* Malonate semialdehyde pathway, propanoyl-CoA => acetyl-CoA (M00013)
* Proline biosynthesis, glutamate => proline (M00015)
* Methionine biosynthesis, aspartate => homoserine => methionine (M00017)
* Threonine biosynthesis, aspartate => homoserine => threonine (M00018)
* Biotin biosynthesis, pimeloyl-ACP/CoA => biotin (M00123)
* Penicillin biosynthesis, aminoadipate + cycteine + valine => penicillin (M00672)
* C5 isoprenoid biosynthesis, mevalonate pathway (M00095)
* Acylglycerol degradation (M00098)
* Sphingosine biosynthesis (M00099)
* Sphingosine degradation (M00100)
* Assimilatory sulfate reduction, sulfate => H2S (M00176)
* UDP-Glc biosynthesis, Glc => UDP-Glc (M00549)
* Glycine cleavage system (M00621)
* Galacturonate degradation, fungi, galacturonate => glycerol (M00630)
* Galactose degradation, Leloir pathway, galactose => alpha-D-glucose-1P (M00632)
* Assimilatory nitrate reduction, nitrate => ammonia (M00531)
* UDP-Gal biosynthesis, Gal => UDP-Gal (M00554)
* N-glycosylation by oligosaccharyltransferase (M00072)
* N-glycan precursor trimming (M00073)
* Isoleucine biosynthesis, threonine => 2-oxobutanoate => isoleucine (M00570)
* Leucine biosynthesis, 2-oxoisovalerate => 2-oxoisocaproate (M00432)
* Pectin degradation (M00081)
* Fatty acid biosynthesis, initiation (M00082)
* Fatty acid biosynthesis, elongation (M00083)
* Pyruvate oxidation, pyruvate => acetyl-CoA (M00307)
* beta-Oxidation (M00087)
* Triacylglycerol biosynthesis (M00089)
* Phosphatidylcholine (PC) biosynthesis, PE => PC (M00091)
* Phosphatidylethanolamine (PE) biosynthesis, ethanolamine => PE (M00092)
* Phosphatidylethanolamine (PE) biosynthesis, PA => PS => PE (M00093)
* Ceramide biosynthesis (M00094)
* Arginine biosynthesis, ornithine => arginine (M00844)
* Glycogen degradation, glycogen => glucose-6P (M00855)
* Glycogen biosynthesis, glucose-1P => glycogen/starch (M00854)
* Lipoic acid biosynthesis, eukaryotes, octanoyl-ACP => dihydrolipoyl-H (M00882)
* UDP-GlcNAc biosynthesis, eukaryotes, Fru-6P => UDP-GlcNAc (M00892)
* Proline degradation, proline => glutamate (M00970)
* Proline metabolism (M00972)
* Adenine ribonucleotide degradation, AMP => Urate (M00958)
* Pyridoxal phosphate biosynthesis, R5P + glyceraldehyde-3P + glutamine => pyridoxal-P (M00916)
* Thiamine biosynthesis, pyridoxal-5P => TMP/thiamine/TPP (M00898)
* Ergothioneine biosynthesis, fungi, histidine => ergothioneine (M01061)
* Ferricrocin biosynthesis, ornithine => ferricrocin (M01070)
* Fusarinine C biosynthesis, ornithine => fusarinine C (M01071)
* UDP-Galf biosynthesis, UDP-Glc => UDP-Galf (M01004)
* GDP-Man biosynthesis, Man => GDP-Man (M01015)
* GDP-Man biosynthesis, Fru-6P => GDP-Man (M01000)
